Cardiolipin Biosynthesis CL(a-13:0/i-15:0/a-25:0/a-15:0)[rac] (SMP0507536, PW533762)

Organism: Mus musculus
Category: Metabolite Pathway / Metabolic
Propagated by homology from PW406626

Description:
Cardiolipin (CL) is an important component of the inner mitochondrial membrane where it constitutes about 20% of the total lipid composition. It is essential for the optimal function of numerous enzymes that are involved in mitochondrial energy metabolism (Wikipedia). Cardiolipin biosynthesis occurs mainly in the mitochondria, but there also exists an alternative synthesis route for CDP-diacylglycerol that takes place in the endoplasmic reticulum. This second route may supplement this pathway. All membrane-localized enzymes are coloured dark green in the image. First, dihydroxyacetone phosphate (or glycerone phosphate) from glycolysis is used by the cytosolic enzyme glycerol-3-phosphate dehydrogenase [NAD(+)] to synthesize sn-glycerol 3-phosphate. Second, the mitochondrial outer membrane enzyme glycerol-3-phosphate acyltransferase esterifies an acyl-group to the sn-1 position of sn-glycerol 3-phosphate to form 1-acyl-sn-glycerol 3-phosphate (lysophosphatidic acid or LPA). Third, the enzyme 1-acyl-sn-glycerol-3-phosphate acyltransferase converts LPA into phosphatidic acid (PA or 1,2-diacyl-sn-glycerol 3-phosphate) by esterifying an acyl-group to the sn-2 position of the glycerol backbone. PA is then transferred to the inner mitochondrial membrane to continue cardiolipin synthesis. Fourth, magnesium-dependent phosphatidate cytidylyltransferase catalyzes the conversion of PA into CDP-diacylglycerol. Fifth, CDP-diacylglycerol--glycerol-3-phosphate 3-phosphatidyltransferase synthesizes phosphatidylglycerophosphate (PGP). Sixth, phosphatidylglycerophosphatase and protein-tyrosine phosphatase dephosphorylates PGP to form phosphatidylglycerol (PG). Last, cardiolipin synthase catalyzes the synthesis of cardiolipin by transferring a phosphatidyl group from a second CDP-diacylglycerol to PG. It requires a divalent metal cation cofactor.

Reactions among these elements:
1. Dihydroxyacetone phosphate + NADH => Glycerol 3-phosphate + NAD; catalyst: Glycerol-3-phosphate dehydrogenase [NAD(+)], cytoplasmic (Gpd1)
2. Anteisotridecanoyl-CoA + Glycerol 3-phosphate => Coenzyme A + LysoPA(a-13:0/0:0); catalyst: Glycerol-3-phosphate acyltransferase
3. LysoPA(a-13:0/0:0) + Isopentadecanoyl-CoA => PA(a-13:0/i-15:0) + Coenzyme A; catalyst: 1-Acyl-sn-glycerol-3-phosphate acyltransferase epsilon
4. Cytidine triphosphate + PA(a-13:0/i-15:0) => Pyrophosphate + CDP-DG(a-13:0/i-15:0); catalyst: Phosphatidate cytidylyltransferase 2
5. CDP-DG(a-13:0/i-15:0) + Glycerol 3-phosphate => PGP(a-13:0/i-15:0) + Cytidine monophosphate; catalyst: CDP-diacylglycerol--glycerol-3-phosphate 3-phosphatidyltransferase, mitochondrial

Proteins:
Glycerol-3-phosphate dehydrogenase [NAD(+)], cytoplasmic (Gpd1, P13707); Glycerol-3-phosphate dehydrogenase [NAD(+)], cytoplasmic (Gpd1, Q5DTS5); 1-Acyl-sn-glycerol-3-phosphate acyltransferase epsilon (Agpat5, Q9D1E8); 1-acyl-sn-glycerol-3-phosphate acyltransferase epsilon (Agpat5, Q8CGN6); Phosphatidate cytidylyltransferase 2 (Cds2, Q99L43); Phosphatidate cytidylyltransferase 2 (Cds2, Q6NSU1); CDP-diacylglycerol--glycerol-3-phosphate 3-phosphatidyltransferase, mitochondrial (Pgs1, Q8BHF7); CDP-diacylglycerol--glycerol-3-phosphate 3-phosphatidyltransferase, mitochondrial (Pgs1, Q8R4R7); Phosphatidylglycerophosphatase and protein-tyrosine phosphatase 1 (Ptpmt1, Q66GT5); Phosphatidylglycerophosphatase and protein-tyrosine phosphatase 1 (Ptpmt1, Q9D622); Glycerol-3-phosphate acyltransferase; Cardiolipin synthase

Genes in the diagram:
Gpam, Crls1

Metabolites:
Anteisotridecanoyl-CoA; CDP-DG(a-13:0/i-15:0); CDP-DG(a-25:0/a-15:0); Coenzyme A; Cytidine monophosphate; Cytidine triphosphate; Dihydroxyacetone phosphate; Glycerol 3-phosphate; Hydrogen Ion; Isopentadecanoyl-CoA; LysoPA(a-13:0/0:0); NAD; NADH; PA(a-13:0/i-15:0); PG(16:0/16:0); PGP(a-13:0/i-15:0); Phosphate; Pyrophosphate; Water

References:
PMID 3027100, PMID 3755721, PMID 3015943, PMID 1721057, PMID 16682971, PMID 16141072